One subsystem of EL (cumbof/muODE), a genome-scale metabolic model of an organism or community that the file does not name: 3 reactions and 2 genes.

- ATP + Formate + Tetrahydrofolate -> ADP + Phosphate + 10-Formyltetrahydrofolate in the cytosol. Formate:tetrahydrofolate ligase (ADP-forming) (EC 6.3.4.3), encoded by CP001726_1_2859. KEGG R00943; MetaNetX MNXR99672.
- H2O + 5-10-Methenyltetrahydrofolate <-> H+ + 10-Formyltetrahydrofolate in the cytosol. 5,10-Methenyltetrahydrofolate 5-hydrolase(decyclizing) (EC 3.5.4.9), encoded by CP001726_1_2856. KEGG R01655; MetaNetX MNXR101748.
- NADP + 5-10-Methylenetetrahydrofolate <-> NADPH + 5-10-Methenyltetrahydrofolate in the cytosol. 5,10-methylenetetrahydrofolate:NADP+ oxidoreductase (EC 1.5.1.5), encoded by CP001726_1_2856. KEGG R01220; MetaNetX MNXR101749.

Subsystem: formate assimilation into 5,10-methylenetetrahydrofolate